One subsystem of AGORA2 Salmonella enterica subsp enterica serovar Newport str Shandong 3, a genome-scale metabolic model of Salmonella enterica subsp enterica serovar Newport str Shandong 3, version 2.01: 6 reactions and 15 genes.

- D-Glucose 1-phosphate + GTP + H+ → GDP-glucose + Diphosphate in the cytosol. GTP:alpha-D-glucose-1-phosphate guanylyltransferase, encoded by WP_000011576.1 or G207_RS29390.
- CDP-3,6-dideoxy-D-glucose ⇌ CDP-3,6-dideoxy-D-mannose in the cytosol. CDP-3,6-dideoxy-D-glucose 2-epimerase, encoded by WP_000866685.1 or G207_RS45150.
- ADP + D-Glucose 1-phosphate + H+ ⇌ ADP alpha-D-glucoside(2-) + phosphate in the cytosol. ADP:glucose-1-phosphate adenylyltransferase, encoded by WP_001092266.1.
- dTTP + D-Glucose 1-phosphate + H+ → dTDP-glucose(2-) + Diphosphate in the cytosol. Glucose-1-Phosphate Thymidylyltransferase (EC 2.7.7.24), encoded by WP_000857530.1 or G207_RS42320 or G207_RS45165 or WP_000676080.1.
- dTDP-glucose(2-) → dTDP-4-dehydro-6-deoxy-alpha-D-glucose(2-) + H2O in the cytosol. DTDPglucose 4, 6-Dehydratase (EC 4.2.1.46), encoded by G207_RS45160 or WP_000697840.1 or G207_RS42310 or WP_000822152.1.
- ATP + alpha-D-Ribose 5-phosphate ⇌ ADP + H+ + D-Ribose 1,5-bisphosphate in the cytosol. ATP:D-ribose-5-phosphate 1-phosphotransferase, encoded by WP_000068094.1 or G207_RS25665.

Subsystem: Nucleotide sugar metabolism